Pathway: Secondary bile acid biosynthesis - Enterococcus faecalis DENG1
KEGG pathway efn00121
Organism: Enterococcus faecalis DENG1 (Prokaryotes > Bacteria > Bacilli > Enterococcus)
The steps and any description are KEGG's general ones. This genome's genes are matched to them by orthology.
Class: Metabolism > Lipid metabolism

The secondary bile acids are derived from the primary bile acids by the enzymatic action of intestinal bacteria through the process of deconjugation and dehydroxylation. The secondary bile acids in humans include deoxycholic acid and lithocholic acid, formed from the 7alpha-dehydroxylation of cholic acid and chenodeoxycholic acid, respectively.

Genes:
- DENG_00539: Choloylglycine hydrolase [K01442; EC 3.5.1.24]
